NT5020 (franciscozorrilla/melanie_screen_GEMs), a genome-scale metabolic model of an organism or community that the file does not name: subsystems with one or two reactions
The model file names no subsystems; reactions are grouped by the subsystem or pathway that their identifiers have in BiGG, VMH, KEGG or MetaCyc, so a group may be only a fragment of its pathway.

1. R Propane 1 2 diol dehydratase
   (R)-Propane-1,2-diol => H2O + Propanal  (cytosol)
2. Methylmalonate-semialdehyde dehydrogenase (propanol), EC 1.2.1.87
   CoA + NAD+ + Propanal <=> H+ + NADH + Propanoyl-CoA  (cytosol)
Subsystem: 1 2 Propanediol Catabolism

1. 2 succinyl 6 hydroxy 2 4 cyclohexadiene 1 carboxylate synthase, EC 2.2.1.9, 2.5.1.64, 4.1.1.71
   2-Oxoglutarate + H+ + Isochorismate => 2-Succinyl-6-hydroxy-2,4-cyclohexadiene-1-carboxylate + CO2 + Pyruvate  (cytosol)
   Genes: NC_014370_1_1059
Subsystem: Ubiquinone and other terpenoid-quinone biosynthesis

1. 3-oxoadipyl-CoA thiolase, EC 2.3.1.174
   CoA + 3-Oxoadipyl-CoA => Acetyl-CoA + Succinyl-CoA  (cytosol)
Subsystem: Benzoate degradation

1. Phosphoacetylglucosamine mutase, EC 5.4.2.3
   N-Acetyl-D-glucosamine 6-phosphate <=> N-Acetyl-D-glucosamine 1-phosphate  (cytosol)
Subsystem: Aminosugars metabolism

1. Acyl-CoA dehydrogenase (butanoyl-CoA), EC 1.3.99.2
   Crotonoyl-CoA + H+ + NADH => Butanoyl-CoA + NAD+  (cytosol)
   Genes: NC_014370_1_1113
2. Acyl-CoA dehydrogenase (hexanoyl-CoA), EC 1.3.1.44
   H+ + Trans-Hex-2-enoyl-CoA + NADH => Hexanoyl-CoA (n-C6:0CoA) + NAD+  (cytosol)
   Genes: NC_014370_1_1113
Subsystem: Fatty Acid Degradation

1. Acetyl-CoA synthase (propionate), EC 6.2.1.17
   ATP + CoA + Propionate (n-C3:0) => AMP + Propanoyl-CoA + Diphosphate  (cytosol)
   Genes: NC_014370_1_1208
2. Propionyl-CoA carboxylase, EC 6.4.1.3
   ATP + Bicarbonate + Propanoyl-CoA => ADP + H+ + (S)-Methylmalonyl-CoA + Phosphate  (cytosol)
   Genes: NC_014371_1_485 or NC_014371_1_487 or (NC_014371_1_485 and NC_014371_1_487)
Subsystem: Propanoate metabolism

1. Acetoin dehydrogenase
   CoA + NAD+ + R Acetoin => Acetaldehyde + Acetyl-CoA + H+ + NADH  (cytosol)
   Genes: NC_014371_1_308
Subsystem: Alternate Carbon, Butanediol Metabolism

1. Adenylate kinase (d form)
   DAMP + DATP <=> 2 DADP  (cytosol)
   Genes: NC_014370_1_393
2. Sulfate adenylyltransferase, EC 2.7.7.4
   ATP + H+ + Sulfate => Adenosine 5'-phosphosulfate + Diphosphate  (cytosol)
   Genes: NC_014371_1_400
Subsystem: Nucleotides

1. 4 amino 5 hydroxymethyl 2 methylpyrimidine synthetase
   5-amino-1-(5-phospho-D-ribosyl)imidazole + H2O => 4-Amino-5-hydroxymethyl-2-methylpyrimidine + Glycolaldehyde + 0.5 O2 + Phosphate  (cytosol)
   Genes: NC_014370_1_793
Subsystem: Coenzymes and prosthetic groups

1. Phosphoribosylaminoimidazole carboxylase  ATP dependent
   5-amino-1-(5-phospho-D-ribosyl)imidazole + ATP + CO2 + H2O => 5-amino-1-(5-phospho-D-ribosyl)imidazole-4-carboxylate + ADP + 2 H+ + Phosphate  (cytosol)
   Genes: NC_014370_1_24
Subsystem: Purine metabolism (De novo)

1. Phosphoribosylaminoimidazole carboxylase, EC 4.1.1.21
   5-amino-1-(5-phospho-D-ribosyl)imidazole + CO2 <=> 5-amino-1-(5-phospho-D-ribosyl)imidazole-4-carboxylate + H+  (cytosol)
   Genes: NC_014370_1_24
Subsystem: IMP Biosynthesis

1. D-alanine transaminase, EC 2.6.1.21
   2-Oxoglutarate + D-Alanine <=> D-Glutamate + Pyruvate  (cytosol)
Subsystem: Stickland Reaction

1. Aldehyde dehydrogenase (indole-3-acetaldehyde, NAD), EC 1.2.1.3
   H2O + NAD+ + Indole 3 acetaldehyde => 2 H+ + NADH + Indole 3 acetate  (cytosol)
Subsystem: Tryptophan metabolism

1. Anthranilate synthase 2, EC 4.1.3.27
   Chorismate + Ammonium => Anthranilate + H+ + H2O + Pyruvate  (cytosol)
   Genes: NC_014370_1_20 and NC_014370_1_930
Subsystem: Phenylalanine, tyrosine and tryptophan biosynthesis

1. B alanine pyruvate aminotransferase, EC 2.6.1.18
   Beta-Alanine + Pyruvate <=> L-Alanine + Malonate semialdehyde  (cytosol)
Subsystem: beta-Alanine metabolism

1. Arginine/ornithine antiporter
   Ornithine [cytosol] + L-Arginine [extracellular space] <=> L-Arginine [cytosol] + Ornithine [extracellular space]
Subsystem: ARG transport

1. Betaine-aldehyde dehydrogenase, EC 1.2.1.8
   Betaine aldehyde + H2O + NADP+ => Glycine betaine + 2 H+ + NADPH  (cytosol)
2. CHOLINE-SULFATASE-RXN, EC 3.1.6.6
   H2O + Choline sulfate => Choline + H+ + Sulfate  (cytosol)
   Genes: NC_014371_1_926
Subsystem: Alternate Carbon and Nitrogen source, Amines and Polyamines Metabolism

1. Beta-glucosidase, EC 3.2.1.74
   H2O + Cellobiose => 2 D-Glucose  (cytosol)
   Genes: NC_014371_1_153
2. Alpha glucosidase, EC 3.2.1.20
   H2O + Maltose => 2 D-Glucose  (cytosol)
   Genes: NC_014370_1_160
Subsystem: Starch and sucrose metabolism

1. CDP-Diacylglycerol pyrophostatase (Saureus)
   H2O + 0.02 CDPdiacylglycerol (Saureus) => CMP + 2 H+ + 0.02 Phosphatidate (Saureus)  (cytosol)
2. CDP-Diacylglycerol synthetase (Saureus)
   CTP + H+ + 0.02 Phosphatidate (Saureus) <=> Diphosphate + 0.02 CDPdiacylglycerol (Saureus)  (cytosol)
   Genes: NC_014370_1_1071
Subsystem: Lipid & Cell Wall Metabolism

1. Choline dehydrogenase, EC 1.1.1.1
   Choline + NAD+ => Betaine aldehyde + H+ + NADH  (cytosol)
Subsystem: Other Amino Acid Metabolism

1. Choline dehydrogenase  FAD dependent, EC 1.1.99.1
   Choline + FAD => Betaine aldehyde + FADH2  (cytosol)
Subsystem: Other function

1. Choline sulfate ABC transporter
   ATP [cytosol] + H2O [cytosol] + Choline sulfate [periplasm] => ADP [cytosol] + H+ [cytosol] + Phosphate [cytosol] + Choline sulfate [cytosol]
Subsystem: Transport, ABC system

1. Deoxyadenosine kinase, EC 2.7.1.76
   ATP + Deoxyadenosine => ADP + DAMP + H+  (cytosol)
   Genes: NC_014371_1_223
Subsystem: Purine metabolism

1. Dihydroneopterin aldolase
   Dihydroneopterin => Glycolaldehyde + 2 Amino 4 hydroxy 6 hydroxymethyl 7 8 dihydropteridine  (cytosol)
   Genes: NC_014371_1_1039
2. PABB, EC 2.6.1.85
   Chorismate + Ammonium => 4-amino-4-deoxychorismate + H2O  (cytosol)
   Genes: NC_014370_1_20
Subsystem: Folate biosynthesis

1. DHORD3, EC 1.3.3.1
   (S)-Dihydroorotate + Menaquinone 6 <=> Orotate + Menaquinol 6  (cytosol)
Subsystem: UTP/CTP de novo Synthesis

1. 1,2-Dihydroxy-1,2-dihydrophenylacetyl-CoA Hydratase/Isomerase/Ketothiolase complex
   CoA + 2 H2O + 1,2-Dihydroxy-1,2-dihydrophenylacetyl-CoA => (3S)-3-Hydroxyadipyl-CoA + Acetyl-CoA + H+ + H2  (cytosol)
   Genes: NC_014371_1_789
Subsystem: Phenylacetyl-CoA pathway

1. Decaprenyl synthase, EC 2.5.1.91
   Farnesyl diphosphate + 7 Isopentenyl diphosphate => 7 Diphosphate + All trans Decaprenyl diphosphate  (cytosol)
   Genes: NC_014370_1_1373
2. Undecaprenyl-diphosphate synthase
   Isopentenyl diphosphate + All trans Decaprenyl diphosphate => Diphosphate + Undecaprenyl diphosphate  (cytosol)
   Genes: NC_014370_1_1373
Subsystem: Polyprenyl Metabolism

1. Fatty acid  CoA ligase  hexadecanoate, EC 6.2.1.3
   ATP + CoA + Hexadecanoate (n-C16:0) => AMP + Palmitoyl-CoA (n-C16:0CoA) + Diphosphate  (cytosol)
   Genes: NC_014370_1_1256
Subsystem: Fatty acid activation

1. Flavodoxin reductase (NADPH)
   2 Flavodoxin semi oxidized + NADPH => 2 Flavodoxin reduced + H+ + NADP+  (cytosol)
   Genes: NC_014370_1_537
Subsystem: Iron uptake and metabolism

1. Ferredoxin---NADP+ reductase, EC 1.18.1.2
   H+ + NADP+ + 2 Reduced ferredoxin <=> NADPH + 2 Oxidized ferredoxin  (cytosol)
   Genes: NC_014370_1_537
Subsystem: Photosynthesis

1. FRDO, EC 1.18.1.2
   NADP+ + Reduced ferredoxin <=> H+ + NADPH + Oxidized ferredoxin  (cytosol)
   Genes: NC_014370_1_1387 and NC_014370_1_1388
2. NDH 1
   3 H+ [cytosol] + NADPH [cytosol] + Menaquinone 6 [cytosol] => NADP+ [cytosol] + 2 H+ [extracellular space] + Menaquinol 6 [cytosol]
   Genes: NC_014370_1_667 and NC_014370_1_671 and NC_014370_1_672
Subsystem: Respiratory chain

1. GADktpp, EC 1.1.99.3
   FAD [cytosol] + D-Gluconate [periplasm] <=> FADH2 [cytosol] + 2-Dehydro-D-gluconate [periplasm]
2. PDH2
   CoA + FMN + H+ + Pyruvate => Acetyl-CoA + CO2 + Reduced FMN  (cytosol)
Subsystem: Glycolysis

1. Glycine cleavage complex, EC 2.1.2.10
   5,6,7,8-Tetrahydrofolate + S Aminomethyldihydrolipoylprotein => 5,10-Methylenetetrahydrofolate + Ammonium + Dihydrolipolprotein  (cytosol)
   Genes: NC_014371_1_311 or NC_014371_1_312
Subsystem: One carbon pool by folate

1. Glucan hydrolysis by beta-1,4- and beta-1,3 glucosidase
   3 H2O + Beta-1,3/1,4-glucan (Barley, n=4, Glc beta1->3,4 Glc) => 4 D-Glucose  (cytosol)
   Genes: NC_014371_1_153
2. Glucan hydrolysis by beta-1,4- and beta-1,3 glucosidase
   5 H2O + Beta-1,3/1,4-glucan (Barley, n=6, Glc beta1->3,4 Glc) => 6 D-Glucose  (cytosol)
   Genes: NC_014371_1_153
Subsystem: Glucan Metabolism

1. Glyoxalate carboligase, EC 4.1.1.47
   2 Glyoxylate + H+ => 2-Hydroxy-3-oxopropanoate + CO2  (cytosol)
2. Glycerate kinase, EC 2.7.1.31
   ATP + (R)-Glycerate => 3-Phospho-D-glycerate + ADP + H+  (cytosol)
   Genes: NC_014370_1_835
Subsystem: Glyoxylate Metabolism

1. D-Glyceraldehyde dehydrogenase, EC 1.2.1.3
   D-Glyceraldehyde + H2O + NAD+ => (R)-Glycerate + 2 H+ + NADH  (cytosol)
Subsystem: Glycerolipid metabolism

1. Glycogen hydrolysis by samylases
   1124 H2O + Glycogen (n=1500 repeat units) (glc alpha 1,4/6 glc) => 750 D-Glucose + 375 Maltose  (extracellular space)
   Genes: NC_014370_1_158
Subsystem: Glycogen Metabolism

1. Glyoxalase I; Ni-dependent, EC 4.4.1.5
   (R)-S-Lactoylglutathione <=> Reduced glutathione + Methylglyoxal  (cytosol)
2. Phosphoribulokinase, EC 2.7.1.19
   ATP + D-Ribulose 5-phosphate => ADP + H+ + D-Ribulose 1,5-bisphosphate  (cytosol)
Subsystem: Calvin cycle/Pentose phosphate pathway

1. Glutathione peridoxase, EC 1.11.1.9
   2 Reduced glutathione + Hydrogen peroxide => Oxidized glutathione + 2 H2O  (cytosol)
   Genes: NC_014370_1_83 or NC_014371_1_505
2. Glutathione hydralase (periplasmic), EC 3.4.19, 3.4.19.13
   Reduced glutathione + H2O => Cys-Gly + L-Glutamate  (cytosol)
Subsystem: Glutathione metabolism

1. Hydroxylamine reductase, EC 1.7.99.1
   2 H+ + NADH + Hydroxylamine => H2O + NAD+ + Ammonium  (cytosol)
   Genes: NC_014371_1_469
2. NTRARz
   Nitrate + Reduced thioredoxin => H2O + Nitrite + Oxidized thioredoxin  (cytosol)
   Genes: NC_014370_1_1241
Subsystem: Nitrite metabolism

1. Isocitrate dehydrogenase (NAD), EC 1.1.1.41
   Isocitrate + NAD+ <=> 2-Oxoglutarate + CO2 + NADH  (cytosol)
Subsystem: Citrate cycle (TCA cycle)

1. B-ketoacyl synthetase (palmitate, n-C16:0), EC 2.3.1.85
   Acetyl-CoA + 20 H+ + 7 Malonyl-CoA + 14 NADPH => 7 CO2 + 8 CoA + 6 H2O + Hexadecanoate (n-C16:0) + 14 NADP+  (cytosol)
   Genes: NC_014370_1_4 or (NC_014370_1_4 and NC_014371_1_324 and NC_014371_1_514)
Subsystem: Fatty acid elongation

1. Lactate dehydrogenase
   Menaquinol 8 + 2 Pyruvate + Dihydrolipoyl carrier protein LarG <=> 2 D-Lactate + Menaquinone 8 + Lipoyl carrier protein LarG  (cytosol)
Subsystem: Anaplerotic Pathway

1. Laminaribiase
   H2O + Laminaribiose => 2 D-Glucose  (cytosol)
   Genes: NC_014371_1_153
Subsystem: Laminarine Metabolism

1. Mannose 1 phosphate guanylyltransferase, EC 2.7.7.13
   GTP + H+ + D-Mannose 1-phosphate => GDP-D-mannose + Diphosphate  (cytosol)
   Genes: NC_014370_1_940
Subsystem: Fructose and mannose metabolism

1. Myo Inositol 1 phosphate synthase, EC 5.5.1.4
   D-Glucose 6-phosphate => 1D-myo-Inositol 1-phosphate  (cytosol)
   Genes: NC_014371_1_518
Subsystem: Inositol phosphate metabolism

1. Mannitol dehydrogenase (fructose), EC 1.1.1.67
   NAD+ + D-Mannitol => D-Fructose + H+ + NADH  (cytosol)
2. Mannitol dehydrogenase, EC 1.1.1.255
   NAD+ + D-Mannitol <=> H+ + D-Mannose + NADH  (cytosol)
Subsystem: Mannitol Metabolism

1. NADH dehydrogenase (ubiquinone-8 & 3.5 protons), EC 1.6.5.3
   4.5 H+ [cytosol] + NADH [cytosol] + Ubiquinone-8 [cytosol] => NAD+ [cytosol] + Ubiquinol-8 [cytosol] + 3.5 H+ [extracellular space]
   Genes: NC_014370_1_667
2. Succinyl-coA reductase (NADPH), EC 1.2.1.76
   H+ + NADPH + Succinyl-CoA <=> CoA + NADP+ + Succinic semialdehyde  (cytosol)
Subsystem: Oxidoreduction of electron transfer metabolites

1. NAPRTase, EC 2.4.2.11
   H+ + Nicotinate + 5-Phospho-alpha-D-ribose 1-diphosphate => Nicotinate D-ribonucleotide + Diphosphate  (cytosol)
   Genes: NC_014370_1_765
Subsystem: Nicotinate and nicotinamide metabolism

1. Ammomnium proton dissociation
   H+ + Ammonia <=> Ammonium  (cytosol)
   Genes: none (spontaneous)
Subsystem: Other

1. Nucleoside-triphosphatase (ATP), EC 3.6.4.9
   ATP + H2O => ADP + H+ + Phosphate  (cytosol)
   Genes: NC_014370_1_1052 or NC_014370_1_1070 or NC_014370_1_1147
2. ATP maintenance requirement, EC 3.6.1.15, 3.6.1.3, 3.6.1.5
   ATP + H2O => ADP + H+ + Phosphate  (cytosol)
   Genes: none (spontaneous)
Subsystem: Biomass and maintenance functions

1. Nitrite Reductase (hydroxylamine forming)
   5 H+ + Nitrite + 2 Ferredoxin (reduced form 4:2) => H2O + 2 Ferredoxin (oxidized form 4:2) + Hydroxylamine  (cytosol)
Subsystem: Nitrate Reduction Pathway

1. Rhamnosyltransferase (LPS O16 antigen biosynthesis)
   DTDP-L-rhamnose + Undecaprenyl diphospho N-acetyl-glucosamine => DTDP + H+ + Rhamanosyl-N-acetylglucosamyl-undecaprenyl diphosphate  (cytosol)
   Genes: NC_014371_1_1030
Subsystem: Arabinogalactan biosynthesis

1. Ornithine transport via ABC system, EC 3.6.3.21
   ATP [cytosol] + H2O [cytosol] + Ornithine [extracellular space] => ADP [cytosol] + H+ [cytosol] + Ornithine [cytosol] + Phosphate [cytosol]
   Genes: NC_014370_1_1200 or NC_014371_1_873
Subsystem: ORN transport

1. Oxalate decarboxylase, EC 4.1.1.2
   H+ + Oxalate => CO2 + Formate  (cytosol)
   Genes: NC_014371_1_795
Subsystem: Photorespiration/Glyoxylate Degredation

1. Pyruvate dehydrogenase (lipoamide), EC 1.2.4.1
   H+ + Pyruvate + Lipoamide => CO2 + S-Acetyldihydrolipoamide  (cytosol)
2. Pyruvate dehydrogenase (dihydrolipoamide) reversible, EC 2.3.1.12
   CoA + S-Acetyldihydrolipoamide <=> Acetyl-CoA + Dihydrolipoamide  (cytosol)
Subsystem: Gluconeogenesis

1. Phenylacetyl-CoA oxygenase/reductase
   H2 + O2 + Phenylacetyl-CoA => 1,2-Dihydroxy-1,2-dihydrophenylacetyl-CoA  (cytosol)
   Genes: NC_014370_1_22 and NC_014371_1_305
Subsystem: Phenylalanine metabolism

1. Pyridoxine oxidase, EC 1.4.3.5
   O2 + Pyridoxine => Hydrogen peroxide + Pyridoxal  (cytosol)
   Genes: NC_014370_1_391
Subsystem: Vitamin B6 metabolism

1. Raffinose hydrolase, EC 3.2.1.26
   H2O + Raffinose => D-Fructose + Melibiose  (periplasm)
Subsystem: Alternate Carbon source

1. Ribulose-bisphosphate carboxylase, EC 4.1.1.39
   O2 + D-Ribulose 1,5-bisphosphate => 2-Phosphoglycolate + 3-Phospho-D-glycerate + 2 H+  (cytosol)
Subsystem: Carbon fixation

1. Ribitol transport in via proton symporter
   H+ [extracellular space] + Ribitol [extracellular space] => H+ [cytosol] + Ribitol [cytosol]
2. Ribitol dehydrogenase, EC 1.1.1.56
   NAD+ + Ribitol <=> H+ + NADH + D-Ribulose  (cytosol)
   Genes: NC_014371_1_601
Subsystem: Pentose and glucuronate interconversions

1. SHCHCS
   Isochorismate + Succinic semialdehyde => 2-Succinyl-6-hydroxy-2,4-cyclohexadiene-1-carboxylate + Pyruvate  (cytosol)
Subsystem: Cofactor Metabolism

1. Sucrose phosphate synthase, EC 2.4.1.14
   D-Fructose 6-phosphate + UDPglucose => H+ + Sucrose 6-phosphate + UDP  (cytosol)
   Genes: NC_014370_1_147
2. Sucrose-phosphate phosphatase, EC 3.1.3.24
   H2O + Sucrose 6-phosphate => Phosphate + Sucrose  (cytosol)
Subsystem: Glycogen and sucrose metabolism

1. Serine-pyruvate aminotransferase, EC 2.6.1.51
   Pyruvate + L-Serine <=> L-Alanine + Hydroxypyruvate  (cytosol)
Subsystem: Alanine, aspartate and glutamate metabolism

1. DTDP-4-dehydrorhamnose reductase, EC 1.1.1.133
   DTDP-L-rhamnose + NADP+ <=> DTDP-4-dehydro-6-deoxy-L-mannose + H+ + NADPH  (cytosol)
   Genes: NC_014370_1_920
Subsystem: Lipopolysaccharide biosynthesis

1. Hydrogen peroxide reductase (thioredoxin), EC 1.11.1.16
   Hydrogen peroxide + Reduced thioredoxin => 2 H2O + Oxidized thioredoxin  (cytosol)
   Genes: NC_014370_1_235 or NC_014370_1_83 or (NC_014370_1_1241 and NC_014370_1_507) or (NC_014370_1_235 and NC_014370_1_455) or (NC_014370_1_235 and NC_014370_1_809)
Subsystem: Cofactor and Prosthetic Group Metabolism

1. Thiaminase, EC 3.5.99.2
   H2O + Thiamin => 4-Amino-5-hydroxymethyl-2-methylpyrimidine + 4-Methyl-5-(2-hydroxyethyl)-thiazole + H+  (cytosol)
Subsystem: Thiamine metabolism

1. Toluene monooxygenase  pWW0, EC 1.14.13, 1.14.13.
   H+ + NADH + O2 + Toluene => H2O + NAD+ + Benzyl alcohol  (cytosol)
Subsystem: Aromatic Compounds Degradation, Toluene Pathway